Clostridium_18 (cgj-tang/MAMBO_MCMC_run): Methane metabolism
Organism: Clostridium novyi NT
3 reactions and 6 genes.
The model file names no subsystems; reactions are grouped by the subsystem or pathway that their identifiers have in BiGG, VMH, KEGG or MetaCyc, so a group may be only a fragment of its pathway.

1. ATP:D-fructose-6-phosphate 1-phosphotransferase (rxn00545_c0), EC 2.7.1.11
   ATP + D-fructose-6-phosphate ⇌ ADP + H+ + D-fructose-1,6-bisphosphate  (cytosol_0)
   Genes: fig|386415.7.peg.405

2. D-Fructose-1,6-bisphosphate 1-phosphohydrolase (rxn00549_c0), EC 3.1.3.11
   H2O + D-fructose-1,6-bisphosphate → Phosphate + D-fructose-6-phosphate  (cytosol_0)
   Genes: (fig|386415.7.peg.762) or (fig|386415.7.peg.619) or ((fig|386415.7.peg.1541) or (fig|386415.7.peg.1669))

3. D fructose 1 6 bisphosphate D glyceraldehyde 3 phosphate lyase glycerone phosphate forming (rxn00786_c0), EC 4.1.2.13
   D-fructose-1,6-bisphosphate ⇌ Glycerone-phosphate + Glyceraldehyde3-phosphate  (cytosol_0)
   Genes: fig|386415.7.peg.487